A KEGG organism pathway
Organism: Halorhabdus sp. CBA1104 (Prokaryotes > Archaea > Methanobacteriota > Halorhabdus)
Genes are placed on KEGG's reference pathway by orthology. The organism may not use every step.

## Reaction sequence 1
1. L-Glutamate => LysW-L-glutamate. L-Glutamate + alpha-Aminoadipate carrier protein LysW + ATP <=> LysW-L-glutamate + ADP + Orthophosphate (R10929, EC 6.3.2.60). Catalysed by glutamate---[amino group carrier protein] ligase: lysX (Hrd1104_12295).
2. LysW-L-glutamate => LysW-L-glutamyl 5-phosphate. LysW-L-glutamate + ATP <=> LysW-L-glutamyl 5-phosphate + ADP (R10930, EC 2.7.2.19). Catalysed by [amino group carrier protein]-L-2-aminoadipate/L-glutamate 6-kinase: Hrd1104_12285.
3. LysW-L-glutamyl 5-phosphate => LysW-L-glutamate 5-semialdehyde. LysW-L-glutamyl 5-phosphate + NADPH + H+ <=> LysW-L-glutamate 5-semialdehyde + NADP+ + Orthophosphate (R10931, EC 1.2.1.106). Catalysed by [amino group carrier protein]-6-phospho-L-2-aminoadipate/5-phospho-L-glutamate reductase: Hrd1104_12290.
4. LysW-L-glutamate 5-semialdehyde => LysW-L-ornithine. LysW-L-glutamate 5-semialdehyde + L-Glutamate <=> LysW-L-ornithine + 2-Oxoglutarate (R10932, EC 2.6.1.-). Catalysed by [amino-group carrier protein]-gamma-(L-lysyl/L-ornithyl)-L-glutamate aminotransferase: Hrd1104_12280.
5. LysW-L-ornithine => L-Ornithine. LysW-L-ornithine + H2O <=> L-Ornithine + alpha-Aminoadipate carrier protein LysW (R10933, EC 3.5.1.132). Catalysed by [amino group carrier protein]-lysine/ornithine hydrolase: Hrd1104_12275.

## Reaction sequence 2
1. Carbamoyl phosphate + L-Ornithine => L-Citrulline. Carbamoyl phosphate + L-Ornithine <=> Orthophosphate + L-Citrulline (R01398, EC 2.1.3.3). Catalysed by ornithine carbamoyltransferase: argF (Hrd1104_12270).
2. L-Citrulline + L-Aspartate => N-(L-Arginino)succinate. ATP + L-Citrulline + L-Aspartate <=> AMP + Diphosphate + N-(L-Arginino)succinate (R01954, EC 6.3.4.5). Catalysed by argininosuccinate synthase: Hrd1104_12305.
3. N-(L-Arginino)succinate => L-Arginine + Fumarate. N-(L-Arginino)succinate <=> Fumarate + L-Arginine (R01086, EC 4.3.2.1). Catalysed by argininosuccinate lyase: argH (Hrd1104_12300).

## Reaction sequence 3 (genes listed for only part of it)
1. Ammonia => L-Glutamine. ATP + L-Glutamate + Ammonia <=> ADP + Orthophosphate + L-Glutamine (R00253, EC 6.3.1.2). Catalysed by glutamine synthetase: glnA (Hrd1104_12560).
2. L-Glutamine => Carbamoyl phosphate. 2 ATP + L-Glutamine + HCO3- + H2O <=> 2 ADP + Orthophosphate + L-Glutamate + Carbamoyl phosphate (R00575, EC 6.3.5.5). Catalysed by carbamoyl-phosphate synthase large subunit: Hrd1104_03325; carbamoyl-phosphate synthase small subunit: Hrd1104_05410.
3. Carbamoyl phosphate => L-Citrulline. Reaction R01398 (argF), as in step 1 of reaction sequence 2.
4. L-Citrulline => N-(L-Arginino)succinate. Reaction R01954 (Hrd1104_12305), as in step 2 of reaction sequence 2.
5. N-(L-Arginino)succinate => L-Arginine. Reaction R01086 (argH), as in step 3 of reaction sequence 2.
6. L-Arginine => CO2 + Ammonia. Reaction R13308. No gene is listed for this step.

## Further reactions
- N-Acetyl-L-citrulline => L-Citrulline. N-Acetyl-L-citrulline + H2O <=> Acetate + L-Citrulline (R09107, EC 3.5.1.16). Catalysed by acetylornithine deacetylase: Hrd1104_09125.
- N-Acetylornithine => L-Ornithine. N-Acetylornithine + H2O <=> Acetate + L-Ornithine (R00669, EC 3.5.1.16). Catalysed by acetylornithine deacetylase: Hrd1104_09125.
- L-Glutamate <=> Ammonia. L-Glutamate + NAD+ + H2O <=> 2-Oxoglutarate + Ammonia + NADH + H+ (R00243, EC 1.4.1.3). Catalysed by glutamate dehydrogenase (NAD(P)+): Hrd1104_04685.
- L-Glutamate <=> Ammonia. L-Glutamate + NADP+ + H2O <=> 2-Oxoglutarate + Ammonia + NADPH + H+ (R00248, EC 1.4.1.3). Catalysed by glutamate dehydrogenase (NAD(P)+): Hrd1104_04685.
- L-Glutamine => Ammonia. L-Glutamine + H2O <=> L-Glutamate + Ammonia (R00256, EC 3.5.1.2, 6.3.5.5). Catalysed by carbamoyl-phosphate synthase large subunit: Hrd1104_03325; carbamoyl-phosphate synthase small subunit: Hrd1104_05410; phosphoribosylformylglycinamidine synthase subunit PurQ / glutaminase: purQ (Hrd1104_02755).
- 2-Oxoglutarate => L-Glutamate. L-Aspartate + 2-Oxoglutarate <=> Oxaloacetate + L-Glutamate (R00355, EC 2.6.1.1). Catalysed by aspartate aminotransferase: Hrd1104_06520, Hrd1104_09425.

## Other genes on the map
- lysW (Hrd1104_09190): lysine biosynthesis protein LysW [K05826]

The pathway described above: Arginine biosynthesis - Halorhabdus sp. CBA1104
KEGG pathway hala00220
Class: Metabolism > Amino acid metabolism

## Modules complete in this genome
- Ornithine biosynthesis, mediated by LysW, glutamate => ornithine (M00763)
- Arginine biosynthesis, ornithine => arginine (M00844)
